dTDP-L-rhamnose biosynthesis in an organism or community that the file does not name
Subsystem of Rectum.out.p_ctg.gfa.seq.fa.len.circular.fa.121 (ParkinsonLab/ChickenGIT_modeling), a genome-scale metabolic model of an organism or community that the file does not name. It holds 10 reactions and 4 genes.

- Glucose-1-phosphate <=> D-glucose-6-phosphate in the cytosol. alpha-D-Glucose 1-phosphate 1,6-phosphomutase (EC 5.4.2.2, 2.7.5.1), encoded by Rectum_out_p_ctg_gfa_seq_fa_len_circular_1361010_1359448. KEGG R08639; MetaNetX MNXR102548.
- Ribose 1-phosphate <=> ribose-5-phosphate in the cytosol. D-Ribose 1,5-phosphomutase (EC 5.4.2.2, 2.7.5.1), encoded by Rectum_out_p_ctg_gfa_seq_fa_len_circular_1361010_1359448. MetaNetX MNXR106810.
- Glucose-1-phosphate + TTP <=> PPi + dTDPglucose in the cytosol. dTTP:alpha-D-glucose-1-phosphate thymidylyltransferase (EC 2.7.7.24), encoded by Rectum_out_p_ctg_gfa_seq_fa_len_circular_408447_409319. KEGG R02328; MetaNetX MNXR99846.
- dTDPglucose => H2O + dTDP-4-oxo-6-deoxy-D-glucose in the cytosol. dTDPglucose 4,6-hydro-lyase (EC 4.2.1.46), encoded by Rectum_out_p_ctg_gfa_seq_fa_len_circular_410041_410991. KEGG R06513; MetaNetX MNXR104761.
- dTDP-4-oxo-6-deoxy-D-glucose <=> dTDP-4-oxo-L-rhamnose in the cytosol. dTDP-4-dehydro-6-deoxy-D-glucose 3,5-epimerase (EC 5.1.3.13), no gene assigned. KEGG R06514; MetaNetX MNXR104759.
- NADP + dTDP-rhamnose <=> H+ + NADPH + dTDP-4-oxo-L-rhamnose in the cytosol. dTDP-6-deoxy-L-mannose:NADP+ 4-oxidoreductase (EC 1.1.1.133), encoded by Rectum_out_p_ctg_gfa_seq_fa_len_circular_407542_408378. KEGG R02777; MetaNetX MNXR104760.
- alpha-D-Hexose 1-phosphate <=> alpha-D-Hexose 6-phosphate in the cytosol. alpha-D-Hexose 1-phosphate 1,6-phosphomutase (EC 5.4.2.2, 2.7.5.1), encoded by Rectum_out_p_ctg_gfa_seq_fa_len_circular_1361010_1359448. KEGG R03319; MetaNetX MNXR108091.
- NADP + GDP-L-rhamnose <=> H+ + NADPH + GDP-4-oxo-L-rhamnose in the cytosol. dTDP-6-deoxy-L-mannose:NADP+ 4-oxidoreductase (EC 1.1.1.133), encoded by Rectum_out_p_ctg_gfa_seq_fa_len_circular_407542_408378.
- Glucose-1-phosphate <=> beta-D-Glucose 6-phosphate in the cytosol. alpha-D-glucose 1,6-phosphomutase (EC 5.4.2.2, 2.7.5.1), encoded by Rectum_out_p_ctg_gfa_seq_fa_len_circular_1361010_1359448.
- Ribose 1-phosphate <=> alpha-D-Ribose 5-phosphate in the cytosol. D-Ribose 1,5-phosphomutase (EC 5.4.2.2, 2.7.5.1), encoded by Rectum_out_p_ctg_gfa_seq_fa_len_circular_1361010_1359448.

Genes: Rectum_out_p_ctg_gfa_seq_fa_len_circular_1361010_1359448, Rectum_out_p_ctg_gfa_seq_fa_len_circular_408447_409319, Rectum_out_p_ctg_gfa_seq_fa_len_circular_410041_410991, Rectum_out_p_ctg_gfa_seq_fa_len_circular_407542_408378